Purine synthesis in Acinetobacter baumannii 48055
Subsystem of AGORA2 Acinetobacter baumannii 48055, a genome-scale metabolic model of Acinetobacter baumannii 48055, version 2.01. It holds 12 reactions and 11 genes.

1. adenylsuccinate lyase, EC 4.3.2.2
   N6-(1,2-Dicarboxyethyl)-AMP <=> AMP + Fumarate  (cytosol)
   Genes: H670_RS0102515

2. adenylosuccinate lyase, EC 4.3.2.2
   (S)-2-[5-Amino-1-(5-phospho-D-ribosyl)imidazole-4-carboxamido]succinate <=> 5-Amino-1-(5-Phospho-D-ribosyl)imidazole-4-carboxamide + Fumarate  (cytosol)
   Genes: H670_RS0102515

3. Phosphoribosylaminoimidazolecarboxamide Formyltransferase, EC 2.1.2.3
   10-Formyltetrahydrofolate + 5-Amino-1-(5-Phospho-D-ribosyl)imidazole-4-carboxamide <=> 5-Formamido-1-(5-phospho-D-ribosyl)imidazole-4-carboxamide + 5,6,7,8-Tetrahydrofolate  (cytosol)
   Genes: 1293574.3.87_12.peg

4. IMP Cyclohydrolase, EC 2.1.2.3, 3.5.4.10
   Water + IMP <=> 5-Formamido-1-(5-phospho-D-ribosyl)imidazole-4-carboxamide  (cytosol)
   Genes: 1293574.3.87_12.peg

5. Glutamine Phosphoribosyldiphosphate Amidotransferase, EC 2.4.2.14
   L-glutamine + Water + 5-Phospho-alpha-D-ribose 1-diphosphate => L-glutamate + Diphosphate + 5-Phospho-beta-D-ribosylamine  (cytosol)
   Genes: 1293574.3.610.peg

6. phosphoribosylglycinamide synthetase, EC 6.3.4.13
   ATP + Glycine + 5-Phospho-beta-D-ribosylamine => ADP + N1-(5-Phospho-D-ribosyl)glycinamide + proton + hydrogenphosphate  (cytosol)
   Genes: 1293574.3.88.peg

7. phosphoribosylglycinamide formyltransferase, irreversible, EC 2.1.2.2
   10-Formyltetrahydrofolate + N1-(5-Phospho-D-ribosyl)glycinamide => N2-Formyl-N1-(5-phospho-D-ribosyl)glycinamide + proton + 5,6,7,8-Tetrahydrofolate  (cytosol)
   Genes: 1293574.3.2742_4.peg or 1293574.3.364_3.peg

8. Phosphoribosylformylglycinamidine Synthase, EC 6.3.5.3
   ATP + N2-Formyl-N1-(5-phospho-D-ribosyl)glycinamide + L-glutamine + Water => ADP + 2-(Formamido)-N1-(5-phospho-D-ribosyl)acetamidine + L-glutamate + proton + hydrogenphosphate  (cytosol)
   Genes: 1293574.3.386_5_6.peg or 1293574.3.386_5_6.peg

9. phosphoribosylaminoimidazole synthase, EC 6.3.3.1
   ATP + 2-(Formamido)-N1-(5-phospho-D-ribosyl)acetamidine => ADP + 5-amino-1-(5-phospho-D-ribosyl)imidazole + 2 proton + hydrogenphosphate  (cytosol)
   Genes: 1293574.3.365_8.peg

10. Phosphoribosylaminoimidazole carboxylase, EC 4.1.1.21
   5-amino-1-(5-phospho-D-ribosyl)imidazole + ATP + Bicarbonate => 5-amino-1-(5-phospho-D-ribosyl)imidazole-4-carboxylate + ADP + proton + hydrogenphosphate  (cytosol)
   Genes: 1293574.3.3132_9.peg

11. phosphoribosylaminoimidazolesuccinocarboxamide synthase, EC 6.3.2.6
   5-amino-1-(5-phospho-D-ribosyl)imidazole-4-carboxylate + L-aspartate + ATP => (S)-2-[5-Amino-1-(5-phospho-D-ribosyl)imidazole-4-carboxamido]succinate + ADP + proton + hydrogenphosphate  (cytosol)
   Genes: 1293574.3.1116_10.peg

12. GAR transformylase-T, EC 2.1.2.-
   ATP + Formate + N1-(5-Phospho-D-ribosyl)glycinamide => ADP + N2-Formyl-N1-(5-phospho-D-ribosyl)glycinamide + proton + hydrogenphosphate  (cytosol)
   Genes: H670_RS0114090

Genes: H670_RS0102515, 1293574.3.87_12.peg, 1293574.3.3132_9.peg, 1293574.3.2742_4.peg, 1293574.3.364_3.peg, H670_RS0114090, 1293574.3.610.peg, 1293574.3.88.peg, 1293574.3.365_8.peg, 1293574.3.1116_10.peg, 1293574.3.386_5_6.peg